iAF1260b (SBRG/bigg_models_data), a genome-scale metabolic model of Escherichia coli str. K-12 substr. MG1655: subsystems with one or two reactions
The model file names no subsystems; reactions are grouped by the subsystem or pathway that their identifiers have in BiGG, VMH, KEGG or MetaCyc, so a group may be only a fragment of its pathway.

Alternate Carbon
- trans-Aconitate <=> cis-Aconitate in the cytosol. aconitate isomerase (spontaneous) (EC 5.3.3.7), spontaneous (no gene).
- trans-Aconitate + S-Adenosyl-L-methionine => E-3-carboxy-2-pentenedioate 6-methyl ester + S-Adenosyl-L-homocysteine in the cytosol. Trans-aconitate methyltransferase (EC 2.1.1.144), encoded by tam [b1519].

Biomass and maintenance functions
- ATP + H2O => ADP + H+ + Phosphate in the cytosol. ATP maintenance requirement (EC 3.6.1.15, 3.6.1.3, 3.6.1.5), no gene assigned.
- ATP + H2O => ADP + H+ + Phosphate in the cytosol. nucleoside-triphosphatase (ATP) (EC 3.6.1.15, 3.6.1.3, 3.6.1.5), encoded by hscC [b0650] or rsgA [b4161].

Glycine, serine and threonine metabolism
- Betaine aldehyde + H2O + Nicotinamide adenine dinucleotide => Glycine betaine + 2 H+ + Nicotinamide adenine dinucleotide - reduced in the cytosol. betaine-aldehyde dehydrogenase (EC 1.2.1.8), encoded by betB [b0312].

Alternate Carbon and Nitrogen source, Amines and Polyamines Metabolism
- Betaine aldehyde + H2O + Nicotinamide adenine dinucleotide phosphate => Glycine betaine + 2 H+ + Nicotinamide adenine dinucleotide phosphate - reduced in the cytosol. betaine-aldehyde dehydrogenase (EC 1.2.1.8), encoded by betB [b0312].

ROS Detoxification
- 2 Hydrogen peroxide => 2 H2O + O2 in the cytosol. catalase (EC 1.11.1.21, 1.11.1.6), encoded by katE [b1732] or katG [b3942]. Closed in the default model.
- 2 H+ + 2 Superoxide anion => Hydrogen peroxide + O2 in the cytosol. superoxide dismutase (EC 1.15.1.1), encoded by sodA [b3908] or sodB [b1656]. Closed in the default model.

Sulfite metabolism
- Hydrogen cyanide + Thiosulfate => H+ + Sulfite + Thiocyanate in the cytosol. Cyanide sulfurtransferase (EC 2.8.1.1), encoded by glpE [b3425].

Butanoate metabolism
- CO2 + H2O <=> H+ + Bicarbonate in the cytosol. HCO3 equilibration reaction (EC 4.2.1.1), encoded by can [b0126] or cynT [b0339].

Fatty acid oxidation
- Hexadecenoyl-CoA (n-C16:1CoA) => trans-Hexadec-2-enoyl-CoA in the cytosol. hexadecenoyl-coa cis-trans isomerization, encoded by fadB [b3846].

Ubiquinone and other terpenoid-quinone biosynthesis
- chorismate => Isochorismate in the cytosol. Isochorismate Synthase, encoded by entC [b0593].

Propanoate metabolism
- cis-2-Methylaconitate + H2O => methylisocitrate in the cytosol. _2-methylisocitrate dehydratase, encoded by acnB [b0118].

Respiration
- ATP + Diphosphate <=> ADP + Inorganic triphosphate in the cytosol. polyphosphate kinase, encoded by ppk [b2501].
- ATP + Phosphate <=> ADP + Diphosphate in the cytosol. polyphosphate kinase, encoded by ppk [b2501].

Selenoamino acid metabolism
- ATP + H2O + Selenide => AMP + Phosphate + Selenophosphate in the cytosol. Selenophosphate synthase (EC 2.7.9.3), encoded by selD [b1764].

Sulfur metabolism
- 5 H+ + 3 Nicotinamide adenine dinucleotide phosphate - reduced + Sulfite => 3 H2O + Hydrogen sulfide + 3 Nicotinamide adenine dinucleotide phosphate in the cytosol. sulfite reductase (NADPH2), encoded by cysJ [b2764] and cysI [b2763].

Cofactor and Prosthetic Group Metabolism
- Hydrogen peroxide + Reduced thioredoxin => 2 H2O + Oxidized thioredoxin in the cytosol. hydrogen peroxide reductase (thioredoxin) (EC 1.11.1.15, 1.11.1.16), encoded by (trxA [b3781] and bcp [b2480]) or (trxC [b2582] and bcp [b2480]).

Glycine, serine, alanine, and threonine metabolism
- L-Allo-threonine => Acetaldehyde + Glycine in the cytosol. L-allo-Threonine Aldolase, encoded by glyA [b2551] or ltaE [b0870].
- L-Threonine => Acetaldehyde + Glycine in the cytosol. Threonine aldolase, encoded by ltaE [b0870] or glyA [b2551].

Nucleotides and nucleic acids
- 2 H2O + O2 + Urate => Allantoin + CO2 + Hydrogen peroxide in the cytosol. uricase (EC 1.7.3.3), no gene assigned.